One subsystem of 553190.4 (emmamglass/Gardnerella_Pangenome), a genome-scale metabolic model of Gardnerella vaginalis 409-05: 6 reactions and 5 genes.
The model file names no subsystems; reactions are grouped by the subsystem or pathway that their identifiers have in BiGG, VMH, KEGG or MetaCyc, so a group may be only a fragment of its pathway.
Gene identifiers with a prefix, such as gva:HMPREF0424_1133, appear to be sequence matches in KEGG and can belong to other species.

- PRPP + 6-Methylmercaptopurine <=> 6-Methylthioinosine-5'-monophosphate + PPi + H+ in the cytosol. 6-Methylthiopurine 5'-Monophosphate Ribonucleotide:Diphosphate Phospho-D-Ribosyltransferase (EC 2.4.2.8), encoded by gva:HMPREF0424_1133.
- Mercaptopurine + PRPP <=> 6-Thioinosine 5'-monophosphate + PPi + H+ in the cytosol. 6-Thioinosine 5'-Monophosphate:Diphosphate Phospho-D-Ribosyltransferase (EC 2.4.2.8), encoded by gva:HMPREF0424_1133.
- H2O + NAD + 6-Thioinosine 5'-monophosphate <=> 6-Thioxanthine 5'-monophosphate + NADH + H+ in the cytosol. 6-thioinosine 5'-monophosphate:NAD+ oxidoreductase (EC 1.1.1.205), encoded by gva:HMPREF0424_1082 or gva:HMPREF0424_0814.
- H2O + ATP + L-Glutamine + 6-Thioxanthine 5'-monophosphate <=> 6-Thioguanosine monophosphate + PPi + AMP + L-Glutamate + 3 H+ in the cytosol. 6-Thioxanthine 5'-Monophosphate:L-Glutamine Amido-Ligase (Amp-Forming) (EC 6.3.5.2), encoded by gva:HMPREF0424_0626.
- Thioguanine + PRPP <=> 6-Thioguanosine monophosphate + PPi + H+ in the cytosol. 6-Thioguanosine Monophosphate:Diphosphate Phospho-D-Ribosyltransferase (EC 2.4.2.8), encoded by gva:HMPREF0424_1133.
- Ribose 1-phosphate + 5-FU => 5-Fluorouridine + Phosphate in the cytosol. 5-fluorouridine:phosphate alpha-D-ribosyltransferase (EC 2.4.2.3), encoded by atm:ANT_25940.

Subsystem: Drug metabolism - other enzymes